11172 (SBRG/Pseudomonas_putida_GEMs): Valine, leucine, and isoleucine metabolism
Organism: an organism or community that the file does not name
19 reactions and 20 genes.
The model file names no subsystems; reactions are grouped by the subsystem or pathway that their identifiers have in BiGG, VMH, KEGG or MetaCyc, so a group may be only a fragment of its pathway.

reaction | equation | compartment | EC | gene rule | PMID
L 3 aminoisobutyrate transaminase | L-Alanine + (S)-Methylmalonate semialdehyde ⇌ L-3-Amino-isobutanoate + Pyruvate | cytosol | 2.6.1.22 | PP_0596 | -
2 aceto 2 hydroxybutanoate synthase | 2-Oxobutanoate + H+ + Pyruvate → (S)-2-Aceto-2-hydroxybutanoate + CO2 | cytosol | 2.2.1.6 | PP_4679 and PP_4680 | -
ketol acid reductoisomerase 2 Acetolactate | (S)-2-Aceto-2-hydroxybutanoate + H+ + NADPH ⇌ (R)-2,3-Dihydroxy-3-methylpentanoate + NADP+ | cytosol | 1.1.1.86 | PP_4678 | -
Dihydroxy acid dehydratase 2 3 dihydroxy 3 methylpentanoate | (R)-2,3-Dihydroxy-3-methylpentanoate → (S)-3-Methyl-2-oxopentanoate + H2O | cytosol | 4.2.1.9 | PP_5128 | -
isoleucine transaminase | 2-Oxoglutarate + L-Isoleucine ⇌ (S)-3-Methyl-2-oxopentanoate + L-Glutamate | cytosol | 2.6.1.42 | PP_3511 | -
leucine transaminase | 2-Oxoglutarate + L-Leucine ⇌ 4-Methyl-2-oxopentanoate + L-Glutamate | cytosol | 2.6.1.6 | PP_3511 or 12633_00397 | -
valine transaminase | 2-Oxoglutarate + L-Valine ⇌ 3-Methyl-2-oxobutanoate + L-Glutamate | cytosol | 2.6.1.42 | PP_3511 | -
2 isopropylmalate synthase | 3-Methyl-2-oxobutanoate + Acetyl-CoA + H2O → 3-Carboxy-3-hydroxy-4-methylpentanoate + CoA + H+ | cytosol | 4.1.3.12 | PP_1025 or 12633_01047 | -
2 isopropylmalate hydratase | 2-Isopropylmaleate + H2O ⇌ 3-Carboxy-3-hydroxy-4-methylpentanoate | cytosol | 4.2.1.33 | PP_1985 and PP_1986 | -
Valine dehydrogenase | H2O + NAD+ + L-Valine ⇌ 3-Methyl-2-oxobutanoate + H+ + NADH + Ammonium | cytosol | 1.4.1.9 | PP_4617 | -
acetolactate synthase | H+ + 2 Pyruvate → (S)-2-Acetolactate + CO2 | cytosol | 4.1.3.18 | (PP_4679 and PP_4680) or 12633_04270 or 12633_04710 | -
ketol acid reductoisomerase 2 3 dihydroxy 3 methylbutanoate | (R)-2,3-Dihydroxy-3-methylbutanoate + NADP+ ⇌ (S)-2-Acetolactate + H+ + NADPH | cytosol | 1.1.1.86 | PP_4678 | -
3 hydroxyisobutyryl CoA hydrolase | (S)-3-Hydroxyisobutyryl-CoA + H2O → 3-Hydroxy-2-methylpropanoate + CoA + H+ | cytosol | 3.1.2.4 | - | -
acyl CoA dehydrogenase Isobutiryl CoA | 2 Isobutyryl-CoA + O2 → 2 2-Methylprop-2-enoyl-CoA + 2 H2O | cytosol | 1.3.99.2 | - | -
dihydroxy acid dehydratase 2 3 dihydroxy 3 methylbutanoate | (R)-2,3-Dihydroxy-3-methylbutanoate → 3-Methyl-2-oxobutanoate + H2O | cytosol | 4.2.1.9 | PP_5128 or 12633_05246 | -
3 isopropylmalate dehydrogenase | 3-Carboxy-2-hydroxy-4-methylpentanoate + NAD+ → 3-Carboxy-4-methyl-2-oxopentanoate + H+ + NADH | cytosol | 1.1.1.85 | PP_1988 | -
2 Oxo 4 methyl 3 carboxypentanoate decarboxylation | 3-Carboxy-4-methyl-2-oxopentanoate + H+ → 4-Methyl-2-oxopentanoate + CO2 | cytosol | 1.1.1.85 | PP_s0001 | -
3 isopropylmalate dehydratase | 3-Carboxy-2-hydroxy-4-methylpentanoate ⇌ 2-Isopropylmaleate + H2O | cytosol | 4.2.1.33 | (PP_1985 and PP_1986) or 12633_01506 or 12633_01507 | -
Isovaleryl CoA synthetase | 3-Methylbutanoic acid + ATP + CoA → AMP + Isovaleryl-CoA + Diphosphate | cytosol | - | PP_4063 | -

Genes: PP_0596, PP_4679, PP_4680, 12633_04270, 12633_04710, PP_5128, 12633_05246, PP_3511, PP_1988, PP_1985, PP_1986, 12633_01506, 12633_01507, PP_1025, 12633_01047, PP_4063, PP_4678, 12633_00397, PP_s0001, PP_4617